Cardiolipin Biosynthesis CL(i-15:0/i-15:0/i-20:0/21:0) (PW539856)

Organism: Mus musculus
Category: Metabolic
Propagated by homology from PW452208

Description:
Cardiolipin (CL) is an important component of the inner mitochondrial membrane where it constitutes about 20% of the total lipid composition. It is essential for the optimal function of numerous enzymes that are involved in mitochondrial energy metabolism (Wikipedia). Cardiolipin biosynthesis occurs mainly in the mitochondria, but there also exists an alternative synthesis route for CDP-diacylglycerol that takes place in the endoplasmic reticulum. This second route may supplement this pathway. All membrane-localized enzymes are coloured dark green in the image. First, dihydroxyacetone phosphate (or glycerone phosphate) from glycolysis is used by the cytosolic enzyme glycerol-3-phosphate dehydrogenase [NAD(+)] to synthesize sn-glycerol 3-phosphate. Second, the mitochondrial outer membrane enzyme glycerol-3-phosphate acyltransferase esterifies an acyl-group to the sn-1 position of sn-glycerol 3-phosphate to form 1-acyl-sn-glycerol 3-phosphate (lysophosphatidic acid or LPA). Third, the enzyme 1-acyl-sn-glycerol-3-phosphate acyltransferase converts LPA into phosphatidic acid (PA or 1,2-diacyl-sn-glycerol 3-phosphate) by esterifying an acyl-group to the sn-2 position of the glycerol backbone. PA is then transferred to the inner mitochondrial membrane to continue cardiolipin synthesis. Fourth, magnesium-dependent phosphatidate cytidylyltransferase catalyzes the conversion of PA into CDP-diacylglycerol. Fifth, CDP-diacylglycerol--glycerol-3-phosphate 3-phosphatidyltransferase synthesizes phosphatidylglycerophosphate (PGP). Sixth, phosphatidylglycerophosphatase and protein-tyrosine phosphatase dephosphorylates PGP to form phosphatidylglycerol (PG). Last, cardiolipin synthase catalyzes the synthesis of cardiolipin by transferring a phosphatidyl group from a second CDP-diacylglycerol to PG. It requires a divalent metal cation cofactor.

Proteins:
Glycerol-3-phosphate dehydrogenase [NAD(+)], cytoplasmic (Gpd1, P13707); Glycerol-3-phosphate dehydrogenase [NAD(+)], cytoplasmic (Gpd1, Q5DTS5); 1-Acyl-sn-glycerol-3-phosphate acyltransferase epsilon (Agpat5, Q9D1E8); 1-acyl-sn-glycerol-3-phosphate acyltransferase epsilon (Agpat5, Q8CGN6); Phosphatidate cytidylyltransferase 2 (Cds2, Q99L43); Phosphatidate cytidylyltransferase 2 (Cds2, Q6NSU1); CDP-diacylglycerol--glycerol-3-phosphate 3-phosphatidyltransferase, mitochondrial (Pgs1, Q8BHF7); CDP-diacylglycerol--glycerol-3-phosphate 3-phosphatidyltransferase, mitochondrial (Pgs1, Q8R4R7); Phosphatidylglycerophosphatase and protein-tyrosine phosphatase 1 (Ptpmt1, Q66GT5); Phosphatidylglycerophosphatase and protein-tyrosine phosphatase 1 (Ptpmt1, Q9D622); Glycerol-3-phosphate acyltransferase; Cardiolipin synthase

Genes in the diagram:
Gpam, Crls1

Metabolites:
CDP-DG(i-15:0/i-15:0); Coenzyme A; Cytidine monophosphate; Cytidine triphosphate; Dihydroxyacetone phosphate; Glycerol 3-phosphate; Hydrogen Ion; Isopentadecanoyl-CoA; LysoPA(i-15:0/0:0); NAD; NADH; PA(i-15:0/i-15:0); PG(16:0/16:0); Phosphate; Pyrophosphate; Water

Reactions among these elements:
1. Dihydroxyacetone phosphate + NADH => Glycerol 3-phosphate + NAD; catalysed by Glycerol-3-phosphate dehydrogenase [NAD(+)], cytoplasmic (Gpd1)
2. Isopentadecanoyl-CoA + Glycerol 3-phosphate => Coenzyme A + LysoPA(i-15:0/0:0); catalysed by Glycerol-3-phosphate acyltransferase